Cardiolipin Biosynthesis CL(22:6(4Z,7Z,10Z,13Z,16Z,19Z)/18:2(9Z,12Z)/22:5(4Z,7Z,10Z,13Z,16Z)/18:2(9Z,12Z)) (SMP0243743)

Organism: Homo sapiens
Category: Metabolite Pathway / Metabolic

Summary
Cardiolipin (CL) is an important component of the inner mitochondrial membrane where it constitutes about 20% of the total lipid composition. It is essential for the optimal function of numerous enzymes that are involved in mitochondrial energy metabolism (Wikipedia). Cardiolipin biosynthesis occurs mainly in the mitochondria, but there also exists an alternative synthesis route for CDP-diacylglycerol that takes place in the endoplasmic reticulum. This second route may supplement this pathway. All membrane-localized enzymes are coloured dark green in the image. First, dihydroxyacetone phosphate (or glycerone phosphate) from glycolysis is used by the cytosolic enzyme glycerol-3-phosphate dehydrogenase [NAD(+)] to synthesize sn-glycerol 3-phosphate. Second, the mitochondrial outer membrane enzyme glycerol-3-phosphate acyltransferase esterifies an acyl-group to the sn-1 position of sn-glycerol 3-phosphate to form 1-acyl-sn-glycerol 3-phosphate (lysophosphatidic acid or LPA). Third, the enzyme 1-acyl-sn-glycerol-3-phosphate acyltransferase converts LPA into phosphatidic acid (PA or 1,2-diacyl-sn-glycerol 3-phosphate) by esterifying an acyl-group to the sn-2 position of the glycerol backbone. PA is then transferred to the inner mitochondrial membrane to continue cardiolipin synthesis. Fourth, magnesium-dependent phosphatidate cytidylyltransferase catalyzes the conversion of PA into CDP-diacylglycerol. Fifth, CDP-diacylglycerol--glycerol-3-phosphate 3-phosphatidyltransferase synthesizes phosphatidylglycerophosphate (PGP). Sixth, phosphatidylglycerophosphatase and protein-tyrosine phosphatase dephosphorylates PGP to form phosphatidylglycerol (PG). Last, cardiolipin synthase catalyzes the synthesis of cardiolipin by transferring a phosphatidyl group from a second CDP-diacylglycerol to PG. It requires a divalent metal cation cofactor.

Proteins
Glycerol-3-phosphate dehydrogenase [NAD(+)], cytoplasmic (GPD1, P21695); 1-Acyl-sn-glycerol-3-phosphate acyltransferase epsilon (AGPAT5, Q9NUQ2); Phosphatidate cytidylyltransferase 2 (CDS2, O95674); CDP-diacylglycerol--glycerol-3-phosphate 3-phosphatidyltransferase, mitochondrial (PGS1, Q32NB8); Phosphatidylglycerophosphatase and protein-tyrosine phosphatase 1 (PTPMT1, Q8WUK0); Cardiolipin synthase (CRLS1, Q9UJA2); Glycerol-3-phosphate acyltransferase

Genes in the diagram
GPAM

Metabolites
CDP-DG(22:5(4Z,7Z,10Z,13Z,16Z)/18:2(9Z,12Z)); CDP-DG(22:6(4Z,7Z,10Z,13Z,16Z,19Z)/18:2(9Z,12Z)); Coenzyme A; Cytidine monophosphate; Cytidine triphosphate; Dihydroxyacetone phosphate; Docosahexaenoyl-CoA; Glycerol 3-phosphate; Hydrogen Ion; Linoleoyl-CoA; LysoPA(22:6(4Z,7Z,10Z,13Z,16Z,19Z)/0:0); NAD; NADH; PA(22:6(4Z,7Z,10Z,13Z,16Z,19Z)/18:2(9Z,12Z)); PG(16:0/16:0); PGP(22:6(4Z,7Z,10Z,13Z,16Z,19Z)/18:2(9Z,12Z)); Phosphate; Pyrophosphate; Water

Reactions among these elements
1. Dihydroxyacetone phosphate + NADH => Glycerol 3-phosphate + NAD; catalysed by Glycerol-3-phosphate dehydrogenase [NAD(+)], cytoplasmic (GPD1)
2. Docosahexaenoyl-CoA + Glycerol 3-phosphate => Coenzyme A + LysoPA(22:6(4Z,7Z,10Z,13Z,16Z,19Z)/0:0); catalysed by Glycerol-3-phosphate acyltransferase (GPAM)
3. LysoPA(22:6(4Z,7Z,10Z,13Z,16Z,19Z)/0:0) + Linoleoyl-CoA => PA(22:6(4Z,7Z,10Z,13Z,16Z,19Z)/18:2(9Z,12Z)) + Coenzyme A; catalysed by 1-Acyl-sn-glycerol-3-phosphate acyltransferase epsilon (AGPAT5)
4. Cytidine triphosphate + PA(22:6(4Z,7Z,10Z,13Z,16Z,19Z)/18:2(9Z,12Z)) => Pyrophosphate + CDP-DG(22:6(4Z,7Z,10Z,13Z,16Z,19Z)/18:2(9Z,12Z)); catalysed by Phosphatidate cytidylyltransferase 2 (CDS2)
5. CDP-DG(22:6(4Z,7Z,10Z,13Z,16Z,19Z)/18:2(9Z,12Z)) + Glycerol 3-phosphate => PGP(22:6(4Z,7Z,10Z,13Z,16Z,19Z)/18:2(9Z,12Z)) + Cytidine monophosphate; catalysed by CDP-diacylglycerol--glycerol-3-phosphate 3-phosphatidyltransferase, mitochondrial (PGS1)

References
PMID 16678169, PMID 21173190, PMID 22409430, PMID 18238778, PMID 24549054, PMID 7772607, PMID 14702039, PMID 17974005